One subsystem of 1200721.0 (lanl/friendlyNets), a genome-scale metabolic model of Lachnospiraceae bacterium RM5: 23 reactions and 10 genes.
The model file names no subsystems; reactions are grouped by the subsystem or pathway that their identifiers have in BiGG, VMH, KEGG or MetaCyc, so a group may be only a fragment of its pathway.

- (R)-3-Hydroxyoctanoyl-[acyl-carrier protein] ⇌ (2E)-Octenoyl-[acp] + H2O in the cytosol. (3R)-3-Hydroxybutanoyl-[acyl-carrier-protein] hydro-lyase (EC 2.3.1.85, 2.3.1.86, 4.2.1.58), encoded by SEQ26792.1.
- (R)-3-Hydroxybutanoyl-[acyl-carrier protein] ⇌ But-2-enoyl-[acyl-carrier protein] + H2O in the cytosol. (3R)-3-Hydroxybutanoyl-[acyl-carrier-protein] hydro-lyase (EC 4.2.1.58), encoded by SEQ26792.1.
- HMA ⇌ (2E)-Tetradecenoyl-[acp] + H2O in the cytosol. (3R)-3-Hydroxypalmitoyl-[acyl-carrier-protein] hydro-lyase (EC 2.3.1.85, 2.3.1.86, 4.2.1.59), encoded by SEQ26792.1.
- R-3-hydroxypalmitoyl-acyl-carrierprotein- + NADP ⇌ 3-oxohexadecanoyl-acp + NADPH in the cytosol. (3R)-3-Hydroxypalmitoyl-[acyl-carrier-protein]:NADP+ oxidoreductase (EC 1.1.1.100, 2.3.1.85, 2.3.1.86), encoded by SEQ26677.1.
- D-3-Hydroxydodecanoyl-[acp] + NADP ⇌ NADPH + 3-oxododecanoyl-acp in the cytosol. (3R)-3-Hydroxydodecanoyl-[acyl-carrier-protein]:NADP+ oxidoreductase (EC 1.1.1.100, 2.3.1.85, 2.3.1.86), encoded by SEQ26677.1.
- (R)-3-Hydroxydecanoyl-[acyl-carrier protein] + NADP ⇌ 3-oxodecanoyl-acp + NADPH + H+ in the cytosol. (3R)-3-Hydroxydecanoyl-[acyl-carrier-protein]:NADP+ oxidoreductase (EC 1.1.1.100, 2.3.1.85, 2.3.1.86), encoded by SEQ26677.1.
- D-3-Hydroxyhexanoyl-[acp] + NADP ⇌ NADPH + 3-Oxohexanoyl-[acp] in the cytosol. (3R)-3-Hydroxyhexanoyl-[acyl-carrier-protein]:NADP+ oxidoreductase (EC 1.1.1.100, 2.3.1.85, 2.3.1.86), encoded by SEQ26677.1.
- D-3-Hydroxyhexanoyl-[acp] ⇌ (2E)-Hexenoyl-[acp] + H2O in the cytosol. (3R)-3-Hydroxybutanoyl-[acyl-carrier-protein] hydro-lyase (EC 2.3.1.85, 2.3.1.86, 4.2.1.58), encoded by SEQ26792.1.
- NADP + (R)-3-Hydroxybutanoyl-[acyl-carrier protein] ⇌ NADPH + Acetoacetyl-ACP in the cytosol. (3R)-3-Hydroxybutanoyl-[acyl-carrier protein]:NADP+ oxidoreductase (EC 1.1.1.100, 2.3.1.85, 2.3.1.86), encoded by SEQ26677.1.
- ATP + CoA + Palmitate → Palmitoyl-CoA + PPi + AMP + H+ in the cytosol. Palmitate:CoA ligase (AMP-forming) (EC 6.2.1.3), encoded by SEQ02149.1.
- NADP + HMA ⇌ NADPH + 3-oxotetradecanoyl-acp in the cytosol. (3R)-3-Hydroxytetradecanoyl-[acyl-carrier-protein]:NADP+ oxidoreductase (EC 1.1.1.100, 2.3.1.85, 2.3.1.86), encoded by SEQ26677.1.
- D-3-Hydroxydodecanoyl-[acp] ⇌ (2E)-Dodecenoyl-[acp] + H2O in the cytosol. (3R)-3-Hydroxybutanoyl-[acyl-carrier-protein] hydro-lyase (EC 2.3.1.85, 2.3.1.86, 4.2.1.58), encoded by SEQ26792.1.
- ATP + Acetyl-CoA + H2CO3 → ADP + Phosphate + H+ + Malonyl-CoA in the cytosol. Acetyl-CoA:carbon-dioxide ligase (ADP-forming) (EC 6.4.1.2), encoded by SEP72698.1 or SEQ26895.1 or SEQ26858.1 or SEP72698.1.
- H+ + Malonyl-CoA + ACP ⇌ CoA + Malonyl-acyl-carrierprotein- in the cytosol. Malonyl-CoA:[acyl-carrier-protein] S-malonyltransferase (EC 2.3.1.39, 2.3.1.85, 2.3.1.86), encoded by SEQ26561.1 or SEP72004.1 or SEQ26641.1.
- Butyryl-ACP + Malonyl-acyl-carrierprotein- → 3-Oxohexanoyl-[acp] + CO2 + ACP in the cytosol. butyryl-[acyl-carrier protein]:malonyl-[acyl-carrier-protein] C-acyltransferase (decarboxylating) (EC 2.3.1.179, 2.3.1.180, 2.3.1.41), encoded by SEQ26715.1.
- Acetyl-CoA + ACP ⇌ CoA + Acetyl-ACP in the cytosol. acetyl-CoA:[acyl-carrier-protein] S-acetyltransferase (EC 2.3.1.179, 2.3.1.180, 2.3.1.38), encoded by SEQ26561.1 or SEP72004.1.
- Acetyl-ACP + Malonyl-acyl-carrierprotein- → Acetoacetyl-ACP + CO2 + ACP in the cytosol. Acyl-[acyl-carrier-protein]:malonyl-[acyl-carrier-protein] C-acyltransferase (decarboxylating) (EC 2.3.1.179, 2.3.1.180, 2.3.1.41), encoded by SEQ26715.1.
- Hexanoyl-ACP + H+ + Malonyl-acyl-carrierprotein- → 3-oxooctanoyl-acp + CO2 + ACP in the cytosol. hexanoyl-[acyl-carrier protein]:malonyl-[acyl-carrier-protein] C-acyltransferase (decarboxylating) (EC 2.3.1.179, 2.3.1.180, 2.3.1.41), encoded by SEQ26715.1.
- NADP + (R)-3-Hydroxyoctanoyl-[acyl-carrier protein] ⇌ NADPH + H+ + 3-oxooctanoyl-acp in the cytosol. (3R)-3-Hydroxyoctanoyl-[acyl-carrier-protein]:NADP+ oxidoreductase (EC 1.1.1.100, 2.3.1.85, 2.3.1.86), encoded by SEQ26677.1.
- Decanoyl-ACP + Malonyl-acyl-carrierprotein- → 3-oxododecanoyl-acp + CO2 + ACP in the cytosol. Decanoyl-[acyl-carrier protein]:malonyl-[acyl-carrier-protein] C-acyltransferase (decarboxylating) (EC 2.3.1.179, 2.3.1.180, 2.3.1.41), encoded by SEQ26715.1.
- Dodecanoyl-ACP + Malonyl-acyl-carrierprotein- → 3-oxotetradecanoyl-acp + CO2 + ACP in the cytosol. dodecanoyl-[acyl-carrier-protein]:malonyl-[acyl-carrier-protein] C-acyltransferase (decarboxylating) (EC 2.3.1.179, 2.3.1.180, 2.3.1.41), encoded by SEQ26715.1.
- Myristoyl-ACP + Malonyl-acyl-carrierprotein- → CO2 + 3-oxohexadecanoyl-acp + ACP in the cytosol. Tetradecanoyl-[acyl-carrier protein]:malonyl-[acyl-carrier-protein] C-acyltransferase (decarboxylating) (EC 2.3.1.179, 2.3.1.180, 2.3.1.41), encoded by SEQ26715.1.
- Octanoyl-ACP + Malonyl-acyl-carrierprotein- → CO2 + 3-oxodecanoyl-acp + ACP in the cytosol. Octanoyl-[acyl-carrier protein]:malonyl-[acyl-carrier-protein] C-acyltransferase (decarboxylating) (EC 2.3.1.179, 2.3.1.180, 2.3.1.41), encoded by SEQ26715.1.

Subsystem: Fatty acid biosynthesis